AGORA2 Enterobacter cloacae subsp cloacae 08XA1: Taurine and hypotaurine metabolism
Organism: Enterobacter cloacae subsp cloacae 08XA1
3 reactions and 7 genes.

- L-cysteate(1-) + proton → Carbon dioxide + Taurine in the cytosol. 3-Sulfoalanine Carboxy-Lyase (EC 4.1.1.15, 4.1.1.29), encoded by WP_017382922.1. Rhea 25224; KEGG R01682; MetaNetX MNXR101032.
- L-arginine + Taurine ⇌ Ornithine + Taurocyamine in the cytosol. L-arginine:taurine amidinotransferase, encoded by A965_RS0113585 or A965_RS0110210 or WP_017383484.1 or WP_003856481.1 or A965_RS0122725.
- Water + Hypotaurine + Nicotinamide adenine dinucleotide ⇌ proton + Nicotinamide adenine dinucleotide - reduced + Taurine in the cytosol. Hypotaurine:NAD+ Oxidoreductase, encoded by WP_017384179.1. MetaNetX MNXR105333.